BiGGr 300267_13: Lipopolysaccharide Biosynthesis / Recycling
Organism: Shigella dysenteriae Sd197 (genome 300267.13)
72 reactions and 46 genes.

1. sedoheptulose 7-phosphate isomerase, EC 5.3.1.28
   sedoheptulose 7-phosphate(2-) -> D-glycero-D-manno-heptose 7-phosphate(2-)  (cytosol)
   Genes: FGGLJMMG_00262

2. D-glycero-D-manno-heptose 7-phosphate kinase
   ATP(4-) + D-glycero-D-manno-heptose 7-phosphate(2-) -> ADP(3-) + D-glycero-beta-D-manno-heptose 1,7-bisphosphate(4-) + hydron  (cytosol)
   Genes: FGGLJMMG_03532

3. D-glycero-D-manno-heptose 1,7-bisphosphate phosphatase
   D-glycero-beta-D-manno-heptose 1,7-bisphosphate(4-) + water -> D-glycero-beta-D-manno-heptose 1-phosphate(2-) + hydrogenphosphate  (cytosol)
   Genes: FGGLJMMG_00231
   Rhea 28518

4. D-glycero-D-manno-hepose 1-phosphate adenyltransferase, EC 2.7.7.70
   ATP(4-) + D-glycero-beta-D-manno-heptose 1-phosphate(2-) + hydron -> ADP-D-glycero-beta-D-manno-heptose(2-) + diphosphate(3-)  (cytosol)
   Genes: FGGLJMMG_03532
   Rhea 27465

5. ADP-D-glycero-D-manno-heptose epimerase, EC 5.1.3.20
   ADP-D-glycero-beta-D-manno-heptose(2-) -> ADP-L-glycero-beta-D-manno-heptose(2-)  (cytosol)
   Genes: FGGLJMMG_04397
   Rhea 17577

6. heptosyltransferase I (LPS core synthesis), EC 2.4
   ADP-L-glycero-beta-D-manno-heptose(2-) + (Kdo)2-lipid A(6-) (E. coli) -> ADP(3-) + hydron + heptosyl-(KDO)2-lipid A(6-)  (cytosol)
   Genes: FGGLJMMG_04399
   Rhea 28402

7. Heptosyltransferase II (LPS core synthesis)
   ADP-L-glycero-beta-D-manno-heptose(2-) + heptosyl-(KDO)2-lipid A(6-) -> Heptosyl-heptosyl-kdo2-lipidA + ADP(3-) + hydron  (cytosol)
   Genes: FGGLJMMG_04398

8. LPS heptose kinase I (LPS core synthesis)
   Heptosyl-heptosyl-kdo2-lipidA + ATP(4-) -> Phospho-heptosyl-heptosyl-kdo2-lipidA + ADP(3-) + hydron  (cytosol)
   Genes: FGGLJMMG_04406

9. Heptosyltransferase III (LPS core synthesis)
   Phospho-heptosyl-heptosyl-kdo2-lipidA + ADP-L-glycero-beta-D-manno-heptose(2-) -> Heptosyl-phospho-heptosyl-heptosyl-kdo2-lipidA + ADP(3-) + hydron  (cytosol)
   Genes: FGGLJMMG_04408

10. LPS heptose kinase II (LPS core synthesis)
   Heptosyl-phospho-heptosyl-heptosyl-kdo2-lipidA + ATP(4-) -> Phospho-heptosyl-phospho-heptosyl-heptosyl-kdo2-lipidA + ADP(3-) + hydron  (cytosol)
   Genes: GAP

11. 3-deoxy-D-manno-octulosonic acid transferase III (LPS core biosynthesis)
   Phospho-heptosyl-phospho-heptosyl-heptosyl-kdo2-lipidA + CMP-3-deoxy-beta-D-manno-octulosonate(2-) -> Kdo-phospho-heptosyl-phospho-heptosyl-heptosyl-kdo2-lipidA + cytidine 5'-monophosphate(2-) + hydron  (cytosol)
   Genes: GAP

12. Rhamnosyltransferase I (LPS core biosynthesis)
   Kdo-phospho-heptosyl-phospho-heptosyl-heptosyl-kdo2-lipidA + dTDP-6-deoxy-beta-L-mannose(2-) -> Inner core oligosaccharide lipid A (E coli) + dTDP(3-) + hydron  (cytosol)
   Genes: GAP

13. Glucosyltransferase I (LPS core synthesis)
   Inner core oligosaccharide lipid A (E coli) + UDP-alpha-D-glucose(2-) -> Glucosyl-inner core oligosaccharide lipid A + hydron + UDP(3-)  (cytosol)
   Genes: FGGLJMMG_04407

14. Galactosyltransferase I (LPS core synthesis)
   Glucosyl-inner core oligosaccharide lipid A + UDP-alpha-D-glucose(2-) -> Galactosyl-glucosyl-inner core oligosaccharide lipid A + hydron + UDP(3-)  (cytosol)
   Genes: GAP

15. Glucosyltransferase II (LPS core synthesis)
   Galactosyl-glucosyl-inner core oligosaccharide lipid A + UDP-alpha-D-glucose(2-) -> Glucosyl-galactosyl-glucosyl-inner core oligosaccharide lipid A + hydron + UDP(3-)  (cytosol)
   Genes: GAP

16. Glucosyltransferase III (LPS core synthesis)
   Glucosyl-galactosyl-glucosyl-inner core oligosaccharide lipid A + UDP-alpha-D-glucose(2-) -> Glucosyl-glucosyl-galactosyl-glucosyl-inner core oligosaccharide lipid A + hydron + UDP(3-)  (cytosol)
   Genes: GAP

17. Heptosyltransferase IV (LPS core synthesis)
   Glucosyl-glucosyl-galactosyl-glucosyl-inner core oligosaccharide lipid A + ADP-L-glycero-beta-D-manno-heptose(2-) -> Core oligosaccharide lipid A + ADP(3-) + hydron  (cytosol)
   Genes: GAP

18. Core oligosaccharide lipid A transport via ABC system (periplasm)
   Core oligosaccharide lipid A [cytosol] + ATP(4-) [cytosol] + water [cytosol] -> Core oligosaccharide lipid A [periplasm] + ADP(3-) [cytosol] + hydron [cytosol] + hydrogenphosphate [cytosol]
   Genes: FGGLJMMG_02570

19. 4-amino-4-deoxy-L-arabinotransferase (LPS lipid A modification, periplasmic face of membrane))
   Core oligosaccharide lipid A + Undecaprenyl phosphate-4-amino-4-deoxy-L-arabinose -> 4-Amino-4-deoxy-L-arabinose modified core oligosaccharide lipid A + ditrans,polycis-undecaprenyl phosphate(2-)  (periplasm)
   Genes: FGGLJMMG_02692

20. Arabinose modified core oligosaccharide lipid A transport via ABC system (periplasm to extracellular)
   4-Amino-4-deoxy-L-arabinose modified core oligosaccharide lipid A [periplasm] + ATP(4-) [cytosol] + water [cytosol] -> 4-Amino-4-deoxy-L-arabinose modified core oligosaccharide lipid A [extracellular space] + ADP(3-) [cytosol] + hydron [cytosol] + hydrogenphosphate [cytosol]
   Genes: FGGLJMMG_04654 and FGGLJMMG_04653 and FGGLJMMG_03687 and FGGLJMMG_03689 and FGGLJMMG_03688 and FGGLJMMG_00078 and FGGLJMMG_00602

21. undecaprenyl phosphate transport (cytoplasm to periplasm)
   ditrans,polycis-undecaprenyl phosphate(2-) [periplasm] -> ditrans,polycis-undecaprenyl phosphate(2-) [cytosol]

22. Undecaprenyl phosphate-L-Ara4FN transferase
   ditrans,polycis-undecaprenyl phosphate(2-) + UDP-4-deoxy-4-formamido-beta-L-arabinopyranose(2-) -> Undecaprenyl phosphate-4-amino-4-formyl-L-arabinose + UDP(3-)  (cytosol)
   Genes: FGGLJMMG_02687

23. Undecaprenyl phosphate-L-Ara4FN formylase
   Undecaprenyl phosphate-4-amino-4-formyl-L-arabinose + water -> Undecaprenyl phosphate-4-amino-4-deoxy-L-arabinose + formate  (cytosol)
   Genes: FGGLJMMG_02691

24. Transport (cytoplasm to periplasm)
   Undecaprenyl phosphate-4-amino-4-deoxy-L-arabinose [cytosol] -> Undecaprenyl phosphate-4-amino-4-deoxy-L-arabinose [periplasm]
   Genes: FGGLJMMG_02694 and FGGLJMMG_02693

25. Lipid A core kinase (periplasm)
   Core oligosaccharide lipid A + ditrans,polycis-undecaprenyl diphosphate(3-) -> Core oligosaccharide lipid A diphosphate + ditrans,polycis-undecaprenyl phosphate(2-)  (periplasm)
   Genes: FGGLJMMG_00962

26. Core oligosaccharide lipid A diphosphate transport via ABC system (periplasm to extracellular)
   Core oligosaccharide lipid A diphosphate [periplasm] + ATP(4-) [cytosol] + water [cytosol] -> Core oligosaccharide lipid A diphosphate [extracellular space] + ADP(3-) [cytosol] + hydron [cytosol] + hydrogenphosphate [cytosol]
   Genes: FGGLJMMG_04654 and FGGLJMMG_04653 and FGGLJMMG_03687 and FGGLJMMG_03689 and FGGLJMMG_03688 and FGGLJMMG_00078 and FGGLJMMG_00602

27. Core oligosaccharide lipid A transport via ABC system (periplasm to extracellular)
   Core oligosaccharide lipid A [periplasm] + ATP(4-) [cytosol] + water [cytosol] -> Core oligosaccharide lipid A [extracellular space] + ADP(3-) [cytosol] + hydron [cytosol] + hydrogenphosphate [cytosol]
   Genes: FGGLJMMG_00602 and FGGLJMMG_03688 and FGGLJMMG_04654 and FGGLJMMG_03689 and FGGLJMMG_03687 and FGGLJMMG_00078 and FGGLJMMG_04653

28. Core oligosaccharide lipid A:hexadecanoate transferase (n-C16:0) (extracellular membrane)
   Core oligosaccharide lipid A + hydron + hexadecanoate -> Hepta-acylated core oligosaccharide lipid A (E. coli) + water  (extracellular space)
   Genes: FGGLJMMG_00584

29. O16 anitgen (x4) ligase (periplasm)
   Core oligosaccharide lipid A + (O16 antigen)x4 undecaprenyl diphosphate -> (O16 antigen)x4 core oligosaccharide lipid A + hydron + ditrans,polycis-undecaprenyl diphosphate(3-)  (periplasm)
   Genes: GAP

30. O16 antigen (x4) core oligosaccharide lipid A transport via ABC system (periplasm to extracellular)
   (O16 antigen)x4 core oligosaccharide lipid A [periplasm] + ATP(4-) [cytosol] + water [cytosol] -> (O16 antigen)x4 core oligosaccharide lipid A [extracellular space] + ADP(3-) [cytosol] + hydron [cytosol] + hydrogenphosphate [cytosol]
   Genes: FGGLJMMG_04654 and FGGLJMMG_04653 and FGGLJMMG_03687 and FGGLJMMG_03689 and FGGLJMMG_03688 and FGGLJMMG_00078 and FGGLJMMG_00602

31. Enterobacterial common antigen (x4) O-antigen ligase (periplasm)
   Core oligosaccharide lipid A + (enterobacterial common antigen)x4 undecaprenyl-diphosphate -> (enterobacterial common antigen)x4 core oligosaccharide lipid A + hydron + ditrans,polycis-undecaprenyl diphosphate(3-)  (periplasm)
   Genes: GAP

32. Enterobacterial common antigen (x4) core oligosaccharide lipid A transport via ABC system (periplasm to extracellular)
   (enterobacterial common antigen)x4 core oligosaccharide lipid A [periplasm] + ATP(4-) [cytosol] + water [cytosol] -> (enterobacterial common antigen)x4 core oligosaccharide lipid A [extracellular space] + ADP(3-) [cytosol] + hydron [cytosol] + hydrogenphosphate [cytosol]
   Genes: FGGLJMMG_04654 and FGGLJMMG_04653 and FGGLJMMG_03687 and FGGLJMMG_03689 and FGGLJMMG_03688 and FGGLJMMG_00078 and FGGLJMMG_00602

33. 3-deoxy -D-manno-octulosonic -acid 8-phosphate synthase, EC 2.5.1.55
   aldehydo-D-arabinose 5-phosphate(2-) + water + phosphonatoenolpyruvate -> 3-deoxy-alpha-D-manno-2-octulosonate-8-phosphate(3-) + hydrogenphosphate  (cytosol)
   Genes: FGGLJMMG_01366
   Rhea 14053

34. 3-deoxy-manno-octulosonate-8-phosphatase, EC 3.1.3.45
   water + 3-deoxy-alpha-D-manno-2-octulosonate-8-phosphate(3-) -> 3-deoxy-alpha-D-manno-oct-2-ulosonate + hydrogenphosphate  (cytosol)
   Genes: FGGLJMMG_03686
   Rhea 11500

35. 3-deoxy-manno-octulosonate cytidylyltransferase, EC 2.7.7.38
   CTP(4-) + 3-deoxy-alpha-D-manno-oct-2-ulosonate -> CMP-3-deoxy-beta-D-manno-octulosonate(2-) + diphosphate(3-)  (cytosol)
   Genes: FGGLJMMG_02566
   Rhea 23448

36. 3-deoxy-D-manno-octulosonic acid transferase, EC 2.4.99.12
   CMP-3-deoxy-beta-D-manno-octulosonate(2-) + lipid IVA(4-) -> cytidine 5'-monophosphate(2-) + hydron + (KDO)-lipid IVA(5-)  (cytosol)
   Genes: FGGLJMMG_04409
   Rhea 28066

37. 3-deoxy-D-manno-octulosonic acid transferase, EC 2.4.99.13
   CMP-3-deoxy-beta-D-manno-octulosonate(2-) + (KDO)-lipid IVA(5-) -> cytidine 5'-monophosphate(2-) + hydron + (KDO)2-lipid IVA(6-)  (cytosol)
   Genes: FGGLJMMG_04409
   Rhea 28062

38. Endotoxin Synthesis (lauroyl transferase)
   Dodecanoyl-ACP (n-C12:0ACP) + (KDO)2-lipid IVA(6-) -> Acyl carrier protein + KDO(2)-lipid IV(A) with laurate  (cytosol)
   Genes: FGGLJMMG_02516

39. UDP-N-acetylglucosamine acyltransferase
   (R)-3-Hydroxytetradecanoyl-[acyl-carrier protein] + UDP-N-acetyl-alpha-D-glucosamine(2-) <-> Acyl carrier protein + UDP-3-O-[(3R)-3-hydroxytetradecanoyl]-N-acetylglucosamine(2-)  (cytosol)
   Genes: FGGLJMMG_02245 and FGGLJMMG_00207

40. UDP-3-O-acetylglucosamine deacetylase, EC 3.5.1.108
   water + UDP-3-O-[(3R)-3-hydroxytetradecanoyl]-N-acetylglucosamine(2-) -> acetate + UDP-3-O-[(3R)-3-hydroxytetradecanoyl]-alpha-D-glucosamine(1-)  (cytosol)
   Genes: FGGLJMMG_00130
   Rhea 25209

41. UDP-3-O-(3-hydroxymyristoyl)glucosamine acyltransferase
   (R)-3-Hydroxytetradecanoyl-[acyl-carrier protein] + UDP-3-O-[(3R)-3-hydroxytetradecanoyl]-alpha-D-glucosamine(1-) -> Acyl carrier protein + UDP-2,3-bis(3-hydroxytetradecanoyl)glucosamine + hydron  (cytosol)
   Genes: FGGLJMMG_00205

42. UDP-sugar hydrolase
   UDP-2,3-bis(3-hydroxytetradecanoyl)glucosamine + water -> 2 hydron + lipid X(2-) + uridine 5'-monophosphate(2-)  (cytosol)
   Genes: FGGLJMMG_00293

43. Lipid A disaccaride synthase
   UDP-2,3-bis(3-hydroxytetradecanoyl)glucosamine + lipid X(2-) -> hydron + 2,3,2',3'-tetrakis(3-hydroxytetradecanoyl)-alpha-D-glucosaminyl-1,6-beta-D-glucosamine 1-phosphate(2-) + UDP(3-)  (cytosol)
   Genes: FGGLJMMG_00208

44. Tetraacyldisaccharide 4'kinase, EC 2.7.1.130
   ATP(4-) + 2,3,2',3'-tetrakis(3-hydroxytetradecanoyl)-alpha-D-glucosaminyl-1,6-beta-D-glucosamine 1-phosphate(2-) -> ADP(3-) + hydron + lipid IVA(4-)  (cytosol)
   Genes: FGGLJMMG_02569
   Rhea 20700

45. Endotoxin Synthesis (myristoyl transferase)
   KDO(2)-lipid IV(A) with laurate + Myristoyl-ACP (n-C14:0ACP) -> Acyl carrier protein + (Kdo)2-lipid A(6-) (E. coli)  (cytosol)
   Genes: FGGLJMMG_01237

46. lipid A transport via ABC system (periplasm)
   ATP(4-) [cytosol] + water [cytosol] + (Kdo)2-lipid A(6-) (E. coli) [cytosol] -> ADP(3-) [cytosol] + hydron [cytosol] + (Kdo)2-lipid A(6-) (E. coli) [periplasm] + hydrogenphosphate [cytosol]
   Genes: FGGLJMMG_02570

47. Phosphoethanolamine transferase (c-C16:1)
   Phosphatidylethanolamine (dihexadec-9enoyl, n-C16:1) + (Kdo)2-lipid A(6-) (E. coli) -> 1,2-di-palmitoleoyl-2-sn-glycerol + Phosphoethanolamine KDO(2)-lipid (A)  (periplasm)
   Genes: FGGLJMMG_04970

48. Phosphoethanolamine lipid A transport via ABC system (periplasm to extracellular)
   Phosphoethanolamine KDO(2)-lipid (A) [periplasm] + ATP(4-) [cytosol] + water [cytosol] -> Phosphoethanolamine KDO(2)-lipid (A) [extracellular space] + ADP(3-) [cytosol] + hydron [cytosol] + hydrogenphosphate [cytosol]
   Genes: FGGLJMMG_04654 and FGGLJMMG_04653 and FGGLJMMG_03687 and FGGLJMMG_03689 and FGGLJMMG_03688 and FGGLJMMG_00078 and FGGLJMMG_00602

49. lipid A transport via ABC system (periplasm to extracellular)
   ATP(4-) [cytosol] + water [cytosol] + (Kdo)2-lipid A(6-) (E. coli) [periplasm] -> ADP(3-) [cytosol] + hydron [cytosol] + (Kdo)2-lipid A(6-) (E. coli) [extracellular space] + hydrogenphosphate [cytosol]
   Genes: FGGLJMMG_04654 and FGGLJMMG_04653 and FGGLJMMG_03687 and FGGLJMMG_03689 and FGGLJMMG_03688 and FGGLJMMG_00078 and FGGLJMMG_00602

50. Lipid A:hexadecanoate transferase (n-C16:0) (extracellular membrane)
   hydron + hexadecanoate + (Kdo)2-lipid A(6-) (E. coli) -> Hepta-acylated KDO(2)-lipid (A) + water  (extracellular space)
   Genes: FGGLJMMG_00584

51. Phosphoethanolamine transferase (c-C16:1)
   Phosphatidylethanolamine (dioctadec-11-enoyl, n-C18:1) + (Kdo)2-lipid A(6-) (E. coli) -> 1,2-di-[(11Z)-octadecenoyl]glycerol + Phosphoethanolamine KDO(2)-lipid (A)  (periplasm)
   Genes: FGGLJMMG_04970

52. Endotoxin Synthesis (palmitoleoyl ACP)
   Cis-hexadec-9-enoyl-[acyl-carrier protein] (n-C16:1) + (KDO)2-lipid IVA(6-) -> Acyl carrier protein + KDO(2)-lipid IV(A) with palmitoleoyl  (cytosol)
   Genes: FGGLJMMG_02825

53. Endotoxin Synthesis (myristoyl transferase)
   KDO(2)-lipid IV(A) with palmitoleoyl + Myristoyl-ACP (n-C14:0ACP) -> Acyl carrier protein + Cold adapted KDO(2)-lipid (A)  (cytosol)
   Genes: FGGLJMMG_01237

54. Lipid (cold) A transport via ABC system (periplasm)
   Cold adapted KDO(2)-lipid (A) [cytosol] + ATP(4-) [cytosol] + water [cytosol] -> Cold adapted KDO(2)-lipid (A) [periplasm] + ADP(3-) [cytosol] + hydron [cytosol] + hydrogenphosphate [cytosol]
   Genes: FGGLJMMG_02570

55. Cold lipid A transport via ABC system (periplasm to extracellular)
   Cold adapted KDO(2)-lipid (A) [periplasm] + ATP(4-) [cytosol] + water [cytosol] -> Cold adapted KDO(2)-lipid (A) [extracellular space] + ADP(3-) [cytosol] + hydron [cytosol] + hydrogenphosphate [cytosol]
   Genes: FGGLJMMG_04654 and FGGLJMMG_04653 and FGGLJMMG_03687 and FGGLJMMG_03689 and FGGLJMMG_03688 and FGGLJMMG_00078 and FGGLJMMG_00602

56. enterobacterial common antigen transferase (flippase, cytoplasm to periplasm)
   alpha-D-FucNAc4-(1->4)-beta-D-ManNAcA-(1->4)-D-GlcNAc-undecaprenyl diphosphate(3-) [cytosol] -> alpha-D-FucNAc4-(1->4)-beta-D-ManNAcA-(1->4)-D-GlcNAc-undecaprenyl diphosphate(3-) [periplasm]
   Genes: FGGLJMMG_04292

57. Enterobacterial common antigen polymerase (periplasm)
   2 alpha-D-FucNAc4-(1->4)-beta-D-ManNAcA-(1->4)-D-GlcNAc-undecaprenyl diphosphate(3-) -> (enterobacterial common antigen)x2 undecaprenyl-diphosphate + hydron + ditrans,polycis-undecaprenyl diphosphate(3-)  (periplasm)
   Genes: FGGLJMMG_04300 and FGGLJMMG_04290

58. Enterobacterial common antigen polymerase (periplasm)
   (enterobacterial common antigen)x2 undecaprenyl-diphosphate + alpha-D-FucNAc4-(1->4)-beta-D-ManNAcA-(1->4)-D-GlcNAc-undecaprenyl diphosphate(3-) -> (enterobacterial common antigen)x3 undecaprenyl-diphosphate + hydron + ditrans,polycis-undecaprenyl diphosphate(3-)  (periplasm)
   Genes: FGGLJMMG_04300 and FGGLJMMG_04290

59. Enterobacterial common antigen polymerase (periplasm)
   (enterobacterial common antigen)x3 undecaprenyl-diphosphate + alpha-D-FucNAc4-(1->4)-beta-D-ManNAcA-(1->4)-D-GlcNAc-undecaprenyl diphosphate(3-) -> (enterobacterial common antigen)x4 undecaprenyl-diphosphate + hydron + ditrans,polycis-undecaprenyl diphosphate(3-)  (periplasm)
   Genes: FGGLJMMG_04300 and FGGLJMMG_04290

60. UDP-glucuronate C-4'' decarboxylase, EC 1.1.1.305
   NAD(1-) + UDP-alpha-D-glucuronate(3-) -> carbon dioxide + NADH(2-) + UDP-beta-L-threo-pentopyranos-4-ulose(2-)  (cytosol)
   Genes: FGGLJMMG_02689
   Rhea 24702

61. UDP-4''-ketopentose:UDP-4-amino-4-deoxy-L-arabinose aminotransferase, EC 2.6.1.87
   L-glutamate(1-) + UDP-beta-L-threo-pentopyranos-4-ulose(2-) <-> 2-oxoglutarate(2-) + UDP-4-amino-4-deoxy-beta-L-arabinopyranose(1-)  (cytosol)
   Genes: FGGLJMMG_02686
   Rhea 24710

62. UDP-L-Ara4N formyltransferase, EC 2.1.2.13
   (6R)-10-formyltetrahydrofolate(2-) + UDP-4-amino-4-deoxy-beta-L-arabinopyranose(1-) -> hydron + (6S)-5,6,7,8-tetrahydrofolate(2-) + UDP-4-deoxy-4-formamido-beta-L-arabinopyranose(2-)  (cytosol)
   Genes: FGGLJMMG_02689
   Rhea 24706

63. KDO(2)-lipid IV A transport via ABC system (periplasm to extracellular)
   ATP(4-) [cytosol] + water [cytosol] + (KDO)2-lipid IVA(6-) [periplasm] -> ADP(3-) [cytosol] + hydron [cytosol] + (KDO)2-lipid IVA(6-) [extracellular space] + hydrogenphosphate [cytosol]
   Genes: FGGLJMMG_04654 and FGGLJMMG_04653 and FGGLJMMG_03687 and FGGLJMMG_03689 and FGGLJMMG_03688 and FGGLJMMG_00078 and FGGLJMMG_00602

64. 3-hydroxybenzoyl-CoA thioesterase
   3-hydroxybenzoyl-CoA(4-) + water -> 3-hydroxybenzoic acid + coenzyme A(4-)  (cytosol)
   Genes: FGGLJMMG_00562

65. Rhamanosyl-N-acetylglucosamyl-undecaprenyl diphosphate O-acetyltransferase (LPS O16 antigen biosynthesis)
   Rhamanosyl-N-acetylglucosamyl-undecaprenyl diphosphate + acetyl-CoA(4-) -> O-acetyl-rhamanosyl-N-acetylglucosamyl-undecaprenyl diphosphate + coenzyme A(4-)  (cytosol)
   Genes: GAP

66. Glucosyltransferase I (LPS O16 antigen biosynthesis)
   O-acetyl-rhamanosyl-N-acetylglucosamyl-undecaprenyl diphosphate + UDP-alpha-D-glucose(2-) -> Glucosyl-O-acetyl-rhamanosyl-N-acetylglucosamyl-undecaprenyl diphosphate + hydron + UDP(3-)  (cytosol)
   Genes: GAP

67. Galactofuranosyltransferase (LPS O16 antigen biosynthesis)
   Glucosyl-O-acetyl-rhamanosyl-N-acetylglucosamyl-undecaprenyl diphosphate + UDP-alpha-D-galactofuranose(2-) -> Galactofuranosyl-glucosyl-O-acetyl-rhamanosyl-N-acetylglucosamyl-undecaprenyl diphosphate + hydron + UDP(3-)  (cytosol)
   Genes: GAP

68. Glucosyltransferase II (LPS O16 antigen biosynthesis)
   Galactofuranosyl-glucosyl-O-acetyl-rhamanosyl-N-acetylglucosamyl-undecaprenyl diphosphate + UDP-alpha-D-glucose(2-) -> O16 antigen undecaprenyl diphosphate + hydron + UDP(3-)  (cytosol)

69. O16 antigen (flippase, cytoplasm to periplasm)
   O16 antigen undecaprenyl diphosphate [cytosol] -> O16 antigen undecaprenyl diphosphate [periplasm]
   Genes: GAP

70. O16 antigen polymerase (periplasm)
   (O16 antigen)x2 undecaprenyl diphosphate + O16 antigen undecaprenyl diphosphate -> (O16 antigen)x3 undecaprenyl diphosphate + hydron + ditrans,polycis-undecaprenyl diphosphate(3-)  (periplasm)
   Genes: GAP

71. O16 antigen polymerase (periplasm)
   (O16 antigen)x3 undecaprenyl diphosphate + O16 antigen undecaprenyl diphosphate -> (O16 antigen)x4 undecaprenyl diphosphate + hydron + ditrans,polycis-undecaprenyl diphosphate(3-)  (periplasm)
   Genes: GAP

72. O16 antigen polymerase (periplasm)
   2 O16 antigen undecaprenyl diphosphate -> (O16 antigen)x2 undecaprenyl diphosphate + hydron + ditrans,polycis-undecaprenyl diphosphate(3-)  (periplasm)
   Genes: GAP

Genes: FGGLJMMG_04409, FGGLJMMG_00293, FGGLJMMG_00208, FGGLJMMG_02569, FGGLJMMG_02566, FGGLJMMG_02516, FGGLJMMG_01237, FGGLJMMG_02825, FGGLJMMG_00231, FGGLJMMG_00262, FGGLJMMG_04397, FGGLJMMG_03532, FGGLJMMG_01366, FGGLJMMG_03686, FGGLJMMG_00205, FGGLJMMG_00130, FGGLJMMG_02245, FGGLJMMG_00207, FGGLJMMG_00584, FGGLJMMG_04407, FGGLJMMG_02570, FGGLJMMG_04300, FGGLJMMG_04290, FGGLJMMG_02692, FGGLJMMG_04292, FGGLJMMG_02689, FGGLJMMG_02686, FGGLJMMG_02687, FGGLJMMG_02691, FGGLJMMG_02694, FGGLJMMG_02693, FGGLJMMG_04399, FGGLJMMG_04398, FGGLJMMG_04406, FGGLJMMG_04970, FGGLJMMG_04654, FGGLJMMG_04653, FGGLJMMG_03687, FGGLJMMG_03689, FGGLJMMG_03688, FGGLJMMG_00078, FGGLJMMG_00602, FGGLJMMG_00962, FGGLJMMG_00562, GAP, FGGLJMMG_04408